84112.437 (emmamglass/ProbioticsAndWomensHealth): Methane metabolism
Organism: Eggerthella lenta
8 reactions and 21 genes.
The model file names no subsystems; reactions are grouped by the subsystem or pathway that their identifiers have in BiGG, VMH, KEGG or MetaCyc, so a group may be only a fragment of its pathway.
Gene identifiers with a prefix, such as dpi:BN4_10151, appear to be sequence matches in KEGG and can belong to other species.

reaction | equation | compartment | EC | gene rule | PMID
rxn33750_c: Formate dehydrogenase (NADP+) | Formate + NADP → NADPH + CO2 | cytosol | 1.17.1.10, 1.2.1.43 | dpi:BN4_10151 or dov:DSCO28_50930 or chy:CHY_0733 or dol:Dole_2825 | -
rxn33380_c: carbon-monoxide,water:ferredoxin oxidoreductase | CO2 + 3 H+ + Reducedferredoxin ⇌ CO + H2O + Oxidizedferredoxin | cytosol | 1.2.7.4 | metf:CFE53_05955 or mvn:Mevan_0812 or aar:Acear_1518 or cthm:CFE_0172 or meb:Abm4_1437 or thh:CDI07_01375 or mig:Metig_0289 or gbm:Gbem_0071 | -
rxn15964_c: 5,10-methylenetetrahydromethanopterin:glycine hydroxymethyltransferase | H4MPT + L-Serine ⇌ 5,10-Methylenetetrahydromethanopterin + H2O + Glycine | cytosol | 2.1.2.-, 2.1.2.1 | fnc:HMPREF0946_01282 or ele:Elen_1035 | -
rxn06299_c: Hydrogen:Coenzyme F420 Oxidoreductase | Coenzyme F420 + H2 + H+ ⇌ Reduced coenzyme F420 | cytosol | 1.12.98.1 | dps:DP1008 or duc:UCH007_02440 | -
rxn31335_c: Fructose-Bisphosphate Aldolase, Putative | Glycerone-phosphate + Glyceraldehyde3-phosphate ⇌ D-fructose-1,6-bisphosphate | cytosol | 4.1.2.13 | ele:Elen_2983 or ele:Elen_1230 | -
rxn31218_c: Fructose-1,6-Bisphosphatase, Putative / D-Fructose-1,6-Bisphosphate 1-Phosphohydrolase, Putative / Fbpase, Putative | H2O + D-fructose-1,6-bisphosphate ⇌ Phosphate + D-fructose-6-phosphate | cytosol | 3.1.3.11 | ele:Elen_1471 | -
rxn34257_c: Phosphofructokinase | ATP + D-fructose-6-phosphate ⇌ ADP + H+ + D-fructose-1,6-bisphosphate | cytosol | 2.7.1.11 | ele:Elen_2735 | -
rxn16235_c: (2S)-Lactyl-2-Diphospho-5'-Guanosine:7,8-Didemethyl-8-Hydroxy-5-Deazariboflavin Lactylphosphotransferase | 7,8-didemethyl-8-hydroxy-5-deazariboflavin + lactyl-(2)-diphospho-(5')-guanosine → 10-[(2S,3S,4R)-5-{[(1S)-1-carboxylatoethyl phosphonato]oxy}-2,3,4-trihydroxypentyl]-8-hydroxy- 2,4-dioxo-2H,3H,4H,10H-pyrimido[4,5-b]quinolin-3-ide + H+ + GMP | cytosol | 2.7.8.28 | oek:FFI11_000580 | -

Genes: dpi:BN4_10151, dov:DSCO28_50930, chy:CHY_0733, dol:Dole_2825, metf:CFE53_05955, mvn:Mevan_0812, aar:Acear_1518, cthm:CFE_0172, meb:Abm4_1437, thh:CDI07_01375, mig:Metig_0289, gbm:Gbem_0071, fnc:HMPREF0946_01282, ele:Elen_1035, dps:DP1008, duc:UCH007_02440, ele:Elen_2983, ele:Elen_1230, ele:Elen_1471, oek:FFI11_000580, ele:Elen_2735